Path2Models BMID000000141768: Aminobenzoate degradation
Organism: Prevotella melaninogenica (strain ATCC 25845 / DSM 7089 / JCM 6325 / VPI 2381 / B282)
2 reactions and 3 genes.
The model assigns no subsystems; reactions are grouped by the KEGG pathway of their KEGG reaction, so a group may be only a fragment of its pathway. Arrows are two-way because the pipeline did not curate directions.

reaction | equation | compartment | EC | gene rule | PMID
4-Nitrophenyl phosphate phosphohydrolase | H2O + 4-nitrophenyl phosphate <=> H(+) + 4-nitrophenolate + phosphate | intracellular | 3.1.3.1, 3.1.3.2, 3.1.3.41 | HMPREF0659_RS02010 [HMPREF0659_A5392] or HMPREF0659_RS08110 [HMPREF0659_A6611] | -
(S)-3-Hydroxybutanoyl-CoA hydro-lyase | H2O + crotonoyl-CoA(4-) <=> (S)-3-hydroxybutanoyl-CoA(4-) | intracellular | 4.2.1.-, 4.2.1.116, 4.2.1.17, 4.2.1.55 | MetaCyc_GH7V_2169_MONOMER | -